Gut microbiome atlas model msp_0107: Cyanoamino acid metabolism
Organism: Anaerostipes hadrus 1 (metagenomic species pangenome msp_0107)
5 reactions.
The model file names no subsystems; reactions are grouped by the subsystem or pathway that their identifiers have in BiGG, VMH, KEGG or MetaCyc, so a group may be only a fragment of its pathway.

- NH3 + L-Glutamate -> 2 H2O + H+ + 4-Amino-4-cyanobutanoic acid in the cytosol. gamma-Amino-gamma-cyanobutanoate aminohydrolase (EC 3.5.5.1), no gene assigned.
- H2O + (R)-Amygdalin -> D-Glucose + (R)-Prunasin in the cytosol. amygdalin beta-glucosidase (EC 3.2.1.117), no gene assigned.
- H2O + (R)-Prunasin -> D-Glucose + Mandelonitrile in the cytosol. (R)-Prunasin beta-D-glucohydrolase (EC 3.2.1.118), no gene assigned.
- NH3 + Alanine -> 2 H2O + H+ + alpha-Aminopropiononitrile in the cytosol. alpha-Aminopropiononitrile aminohydrolase (EC 3.5.5.1), no gene assigned.
- NH3 + L-Alanine -> 2 H2O + H+ + alpha-Aminopropiononitrile in the cytosol. nitrilase (EC 3.5.5.1), no gene assigned.